One subsystem of bin44.fa_assembly.RAST.mdl (vicru93/Community-scale-metabolic-modelling-in-AD), a genome-scale metabolic model of an organism or community that the file does not name: 8 reactions and 18 genes.
The model file names no subsystems; reactions are grouped by the subsystem or pathway that their identifiers have in BiGG, VMH, KEGG or MetaCyc, so a group may be only a fragment of its pathway.

1. Nicotinamide ribonucleotide phosphohydrolase, EC 3.1.3.5
   H2O + Nicotinamide ribonucleotide → Phosphate + N-Ribosylnicotinamide  (cytosol)
   Genes: (bin44.fa_assembly.RAST.CDS.1883 and bin44.fa_assembly.RAST.CDS.1883_mRNA) or (bin44.fa_assembly.RAST.CDS.1448 and bin44.fa_assembly.RAST.CDS.1448_mRNA)

2. N-Ribosylnicotinamide:orthophosphate ribosyltransferase, EC 2.4.2.1
   Phosphate + N-Ribosylnicotinamide ⇌ H+ + Nicotinamide + Ribose 1-phosphate  (cytosol)
   Genes: bin44.fa_assembly.RAST.CDS.2200_mRNA and bin44.fa_assembly.RAST.CDS.2200 and bin44.fa_assembly.RAST.CDS.834 and bin44.fa_assembly.RAST.CDS.246_mRNA and bin44.fa_assembly.RAST.CDS.246 and bin44.fa_assembly.RAST.CDS.834_mRNA

3. Nicotinate D-ribonucleoside:orthophosphate ribosyltransferase, EC 2.4.2.1
   Phosphate + Nicotinate D-ribonucleoside ⇌ H+ + Niacin + Ribose 1-phosphate  (cytosol)
   Genes: bin44.fa_assembly.RAST.CDS.2200_mRNA and bin44.fa_assembly.RAST.CDS.2200 and bin44.fa_assembly.RAST.CDS.834 and bin44.fa_assembly.RAST.CDS.246_mRNA and bin44.fa_assembly.RAST.CDS.246 and bin44.fa_assembly.RAST.CDS.834_mRNA

4. nicotinic acid mononucleotide pyrophosphorylase, EC 6.3.4.21, 2.4.2.11
   H2O + ATP + PRPP + Niacin → ADP + Phosphate + PPi + H+ + Nicotinate ribonucleotide  (cytosol)
   Genes: bin44.fa_assembly.RAST.CDS.710_mRNA and bin44.fa_assembly.RAST.CDS.710

5. Nicotinate D-ribonucleotide phosphohydrolase, EC 3.1.3.5
   H2O + Nicotinate ribonucleotide → Phosphate + Nicotinate D-ribonucleoside  (cytosol)
   Genes: (bin44.fa_assembly.RAST.CDS.1883 and bin44.fa_assembly.RAST.CDS.1883_mRNA) or (bin44.fa_assembly.RAST.CDS.1448 and bin44.fa_assembly.RAST.CDS.1448_mRNA) or (bin44.fa_assembly.RAST.CDS.500_mRNA and bin44.fa_assembly.RAST.CDS.500)

6. Nicotinate D-ribonucleotide:diphosphate phosphoribosyltransferase, EC 2.4.2.11
   PPi + Nicotinate ribonucleotide ⇌ PRPP + Niacin  (cytosol)
   Genes: bin44.fa_assembly.RAST.CDS.710_mRNA and bin44.fa_assembly.RAST.CDS.710

7. ATP:NAD+ 2'-phosphotransferase, EC 2.7.1.23
   ATP + NAD ⇌ NADP + ADP + H+  (cytosol)
   Genes: bin44.fa_assembly.RAST.CDS.1074_mRNA and bin44.fa_assembly.RAST.CDS.1074

8. deamido-NAD+:ammonia ligase (AMP-forming), EC 6.3.1.5, 6.3.5.1
   ATP + NH3 + Deamido-NAD → NAD + PPi + AMP + 2 H+  (cytosol)
   Genes: bin44.fa_assembly.RAST.CDS.1491 and bin44.fa_assembly.RAST.CDS.1491_mRNA

Genes: bin44.fa_assembly.RAST.CDS.1883, bin44.fa_assembly.RAST.CDS.1883_mRNA, bin44.fa_assembly.RAST.CDS.1448, bin44.fa_assembly.RAST.CDS.1448_mRNA, bin44.fa_assembly.RAST.CDS.500_mRNA, bin44.fa_assembly.RAST.CDS.500, bin44.fa_assembly.RAST.CDS.2200_mRNA, bin44.fa_assembly.RAST.CDS.2200, bin44.fa_assembly.RAST.CDS.834, bin44.fa_assembly.RAST.CDS.246_mRNA, bin44.fa_assembly.RAST.CDS.246, bin44.fa_assembly.RAST.CDS.834_mRNA, bin44.fa_assembly.RAST.CDS.710_mRNA, bin44.fa_assembly.RAST.CDS.710, bin44.fa_assembly.RAST.CDS.1074_mRNA, bin44.fa_assembly.RAST.CDS.1074, bin44.fa_assembly.RAST.CDS.1491, bin44.fa_assembly.RAST.CDS.1491_mRNA

Subsystem: Nicotinate and nicotinamide metabolism